gluconeogenesis II (Methanobacterium thermoautotrophicum) in Eubacterium ventriosum ATCC 27560
Subsystem of Generated by homology with MetaCyc database (JunGeng/Microbiota-D3), a genome-scale metabolic model of Eubacterium ventriosum ATCC 27560. It holds 8 reactions and 13 genes.

1. fructose-bisphosphate aldolase;fructose-1,6-bisphosphate aldolase;D-fructose-1,6-bisphosphate D-glyceraldehyde-3-phosphate-lyase (glycerone-phosphate-forming);fructose bisphosphate aldolase;D-fructose 1,6-bisphosphate aldolase, EC 4.1.2.13
   beta-D-fructose 1,6-bisphosphate <=> glycerone phosphate + D-glyceraldehyde 3-phosphate  (system)
   Genes: fba
   Rhea 14732; KEGG R01068

2. triose phosphate isomerase;D-glyceraldehyde-3-phosphate aldose-ketose-isomerase;triosephosphate isomerase;triose-phosphate isomerase, EC 5.3.1.1
   D-glyceraldehyde 3-phosphate <=> glycerone phosphate  (system)
   Genes: NQ558_RS06985 or tpiA
   Rhea 18588; KEGG R01015

3. 2,3-bisphosphoglycerate-independent phosphoglycerate mutase;2,3-bisphosphoglycerate-dependent phosphoglycerate mutase;cofactor-independent phosphoglycerate mutase, EC 5.4.2.12
   2-phospho-D-glycerate <=> 3-phospho-D-glycerate  (system)
   Genes: gpmI or NQ558_RS10675
   Rhea 15904; KEGG R01518

4. enolase;phosphoglycerate enolase;phosphopyruvate hydratase, EC 4.2.1.11
   2-phospho-D-glycerate <=> phosphoenolpyruvate + H2O  (system)
   Genes: eno or eno
   Rhea 10167; KEGG R00658

5. pyruvate kinase, EC 2.7.1.40
   ADP + phosphoenolpyruvate + H+ => ATP + pyruvate  (system)
   Genes: pyk
   Rhea 18157; KEGG R00200

6. pyruvate synthase;pyruvate:ferredoxin oxidoreductase;pyruvate ferredoxin oxidoreductase;pyruvate-ferredoxin oxidoreductase, EC 1.2.7.1
   CoA + 2 Oxidized-ferredoxins + pyruvate <=> acetyl-CoA + CO2 + H+ + 2 Reduced-ferredoxins  (system)
   Genes: porA or NQ558_RS06010 or NQ558_RS05995
   Rhea 12768; KEGG R01196

7. pyruvate carboxylase, EC 6.4.1.1
   ATP + hydrogencarbonate + pyruvate => ADP + oxaloacetate + H+ + phosphate  (system)
   Genes: NQ558_RS10430 or NQ558_RS08230
   Rhea 20845; KEGG R00344

8. phosphohexose isomerase;phosphoglucose isomerase;glucose-6-phosphate isomerase;Glucose-6-phosphate isomerase;glucose 6-phosphate isomerase, EC 5.3.1.9
   D-glucose-6-phosphate <=> beta-D-fructofuranose 6-phosphate  (system)
   Genes: NQ558_RS02690
   Rhea 11819; KEGG R00771